One subsystem of TBE6-bin-02_model_KBase_model (celawson87/reverseEcology), a genome-scale metabolic model of an organism or community that the file does not name: 5 reactions and 4 genes.
The model file names no subsystems; reactions are grouped by the subsystem or pathway that their identifiers have in BiGG, VMH, KEGG or MetaCyc, so a group may be only a fragment of its pathway.

- 2 Geranylgeranyl diphosphate => PPi + H+ + Prephytoene diphosphate in the cytosol_0. Geranylgeranyl diphosphate geranylgeranyl diphosphate geranylgeranyltransferase (EC 2.5.1.32, 2.5.1.99), encoded by TBE6-bin-02.genome.CDS.3344 or TBE6-bin-02.genome.CDS.6014.
- Prephytoene diphosphate => PPi + H+ + 15-cis-Phytoene in the cytosol_0. prephytoene diphosphate geranylgeranyl diphosphate geranylgeranyltransferase (EC 2.5.1.32), encoded by TBE6-bin-02.genome.CDS.3344 or TBE6-bin-02.genome.CDS.6014.
- Prephytoene diphosphate => PPi + H+ + Phytoene in the cytosol_0. prephytoene diphosphate geranylgeranyl diphosphate geranylgeranyltransferase (EC 2.5.1.32), encoded by TBE6-bin-02.genome.CDS.3344 or TBE6-bin-02.genome.CDS.6014.
- Violaxanthin <=> Neoxanthin in the cytosol_0. violaxanthin-neoxanthin isomerase (epoxide-opening) (EC 5.3.99.9), encoded by TBE6-bin-02.genome.CDS.5904 or TBE6-bin-02.genome.CDS.5859.
- 9'-cis-Neoxanthin <=> 9-cis-Violaxanthin in the cytosol_0. violaxanthin neoxanthin isomerase epoxide opening (EC 5.3.99.9), encoded by TBE6-bin-02.genome.CDS.5904 or TBE6-bin-02.genome.CDS.5859.

Genes: TBE6-bin-02.genome.CDS.3344, TBE6-bin-02.genome.CDS.6014, TBE6-bin-02.genome.CDS.5904, TBE6-bin-02.genome.CDS.5859

Subsystem: Carotenoid biosynthesis